Purine catabolism in Streptococcus agalactiae FSL S3 603
Subsystem of AGORA2 Streptococcus agalactiae FSL S3 603, a genome-scale metabolic model of Streptococcus agalactiae FSL S3 603, version 2.01. It holds 14 reactions and 14 genes.

- 5-amino-1-(5-phospho-D-ribosyl)imidazole-4-carboxylate + proton => 5-amino-1-(5-phospho-D-ribosyl)imidazole + Carbon dioxide in the cytosol. 5aizc decarboxylase (EC 4.1.1.21), encoded by (SAG0030_RS117360 and SAG0030_RS117355) or SAG0030_RS117360 or SAG0030_RS117355. MetaNetX MNXR81638.
- 5-Hydroxyisourate + Water <=> 5-Hydroxy-2-oxo-4-ureido-2,5-dihydro-1H-imidazole-5-carboxylate + proton in the cytosol. 5-Hydroxyisourate amidohydrolase, encoded by SAG0030_RS120535 or WP_000275479.1.
- Adenosine + Water + proton => Inosine + Ammonium in the cytosol. Adenosine Deaminase (EC 3.5.4.4), encoded by WP_000189637.1 or SAG0030_RS121080. Rhea 24411; KEGG R01560; MetaNetX MNXR95432.
- Inosine + hydrogenphosphate <=> Hypoxanthine + alpha-D-Ribose 1-phosphate in the cytosol. Purine-Nucleoside Phosphorylase (Inosine) (EC 2.4.2.1, 2.4.2.15), encoded by SAG0030_RS121600 or WP_000173379.1. Rhea 27649; KEGG R01863; MetaNetX MNXR103347.
- Deoxyinosine + hydrogenphosphate <=> 2-Deoxy-D-ribose 1-phosphate + Hypoxanthine in the cytosol. Purine-Nucleoside Phosphorylase (Deoxyinosine) (EC 2.4.2.1, 2.4.2.4), encoded by SAG0030_RS121600 or WP_000173379.1. Rhea 27753; KEGG R02748; MetaNetX MNXR103348.
- 2-deoxyadenosine + hydrogenphosphate <=> 2-Deoxy-D-ribose 1-phosphate + Adenine in the cytosol. Purine-Nucleoside Phosphorylase (Deoxyadenosine) (EC 2.4.2.1), encoded by SAG0030_RS121600 or WP_000173379.1. Rhea 27745; KEGG R02557; MetaNetX MNXR103344.
- Deoxyguanosine + hydrogenphosphate <=> 2-Deoxy-D-ribose 1-phosphate + Guanine in the cytosol. Purine-Nucleoside Phosphorylase (Deoxyguanosine) (EC 2.4.2.1, 2.4.2.4), encoded by SAG0030_RS121600 or WP_000173379.1. Rhea 27741; KEGG R01969; MetaNetX MNXR103346.
- Guanine + Water + proton => Ammonium + Xanthine in the cytosol. Guanine Deaminase (EC 3.5.4.3), encoded by WP_000189637.1 or SAG0030_RS121080. Rhea 14668; KEGG R01676; MetaNetX MNXR100464.
- Water + Xanthine <=> 5-Ureido-4-imidazole carboxylate + proton in the cytosol. Xanthine hydrolysis, encoded by SAG0030_RS0111760.
- 5-Phospho-alpha-D-ribose 1-diphosphate + Xanthine => Diphosphate + Xanthosine 5-phosphate in the cytosol. xanthine phosphoribosyltransferase (EC 2.4.2.22, 2.4.2.8), encoded by (hpt or SAG0030_RS119080) or (SAG0030_RS121710 or QOR44_RS05425). KEGG R02142; MetaNetX MNXR105243.
- Guanosine + hydrogenphosphate <=> Guanine + alpha-D-Ribose 1-phosphate in the cytosol. Purine-Nucleoside Phosphorylase (Guanosine) (EC 2.4.2.1, 2.4.2.15), encoded by SAG0030_RS121600 or WP_000173379.1. Rhea 13236; KEGG R02147; MetaNetX MNXR103345.
- Nebularine + hydrogenphosphate <=> Purine + alpha-D-Ribose 1-phosphate in the cytosol. Purine nucleoside:orthophosphate ribosyltransferase, encoded by WP_000173379.1.
- N-Formimidoylglycine <=> 4-Imidazolone + Water + proton in the cytosol. N-Formiminoglycine hydroxylase, encoded by SAG0030_RS0111760.
- Water + IMP => Inosine + hydrogenphosphate in the cytosol. 5-Nucleotidase (IMP) (EC 3.1.3.5, 3.1.3.99), encoded by SAG0030_RS115280. Rhea 27721; KEGG R01126; MetaNetX MNXR102030.